Pathway: Cell cycle - Caulobacter - Wolbachia endosymbiont of Zygogramma bicolorata
KEGG pathway wenz04112
Organism: Wolbachia endosymbiont of Zygogramma bicolorata (Prokaryotes > Bacteria > Alphaproteobacteria > Wolbachia)
The steps and any description are KEGG's general ones. This genome's genes are matched to them by orthology.
Only part of this genome's gene assignments is listed here.
Class: Cellular Processes > Cell growth and death

[Genes]
  ftsZ (WKH12_05350): cell division protein FtsZ [K03531]
  ftsA (WKH12_05190): cell division protein FtsA [K03590]
  WKH12_00660: TIGR02281 family clan AA aspartic protease [K06985]
  rseP (WKH12_04475): regulator of sigma E protease [K11749; EC 3.4.24.-]
